One subsystem of BiGGr 562_61496, a genome-scale metabolic model of Escherichia coli (genome 562.61496): 208 reactions and 184 genes.
The model file names no subsystems; reactions are grouped by the subsystem or pathway that their identifiers have in BiGG, VMH, KEGG or MetaCyc, so a group may be only a fragment of its pathway.

- alpha-D-ribose 1-phosphate(2-) ⇌ D-ribofuranose 5-phosphate(2-) in the cytosol. phosphopentomutase (EC 5.4.2, 5.4.2.2, 5.4.2.7), encoded by BKNJDOOD_04904.
- H2O + D-ribofuranose 5-phosphate(2-) → phosphate + D-ribofuranose in the cytosol. ribose 5-phosphate phosphatase, encoded by BKNJDOOD_04015 or BKNJDOOD_01802 or BKNJDOOD_04184 or BKNJDOOD_02190 or BKNJDOOD_00385.
- ATP(4-) + D-ribofuranose → ADP(3-) + hydron + D-ribofuranose 5-phosphate(2-) in the cytosol. ribokinase (EC 2.7.1.15), encoded by BKNJDOOD_00326.
- ADP(3-) + propanoyl phosphate(2-) ⇌ ATP(4-) + propionate in the cytosol. Propionate kinase (EC 2.7.2.15), encoded by BKNJDOOD_01082.
- ATP(4-) + D-xylulose → ADP(3-) + hydron + D-xylulose 5-phosphate(2-) in the cytosol. xylulokinase (EC 2.7.1.17), encoded by BKNJDOOD_04804 or BKNJDOOD_00545.
- ATP(4-) + alpha-D-galactose ⇌ ADP(3-) + alpha-D-galactose 1-phosphate(2-) + hydron in the cytosol. galactokinase (EC 2.7.1.6), encoded by BKNJDOOD_04089.
- alpha-D-galactose 1-phosphate(2-) + UDP-alpha-D-glucose(2-) ⇌ D-glucopyranose 1-phosphate(2-) + UDP-alpha-D-galactose(2-) in the cytosol. UDPglucose--hexose-1-phosphate uridylyltransferase (EC 2.7.7.12), encoded by BKNJDOOD_04087.
- D-glucopyranose 1-phosphate(2-) ⇌ D-glucopyranose 6-phosphate(2-) in the cytosol. phosphoglucomutase (EC 5.4.2.2, 5.4.2.5, 5.4.2.8), encoded by BKNJDOOD_01802 or BKNJDOOD_04157 or BKNJDOOD_03213.
- D-glucopyranose 6-phosphate(2-) + UDP-alpha-D-glucose(2-) → hydron + alpha,alpha-trehalose 6-phosphate(2-) + UDP(3-) in the cytosol. alpha,alpha-trehalose-phosphate synthase (UDP-forming) (EC 2.4.1.15), encoded by BKNJDOOD_02706.
- hydron + (S)-lactaldehyde + NADH(2-) ⇌ (S)-propane-1,2-diol + NAD(1-) in the cytosol. lacaldehyde reductase (S-propane-1,2-diol forming) (EC 1.1.1.77), encoded by BKNJDOOD_01677.
- butanal + H2O + NAD(1-) → butyrate + 2 hydron + NADH(2-) in the cytosol. aldehyde dehydrogenase (butanal, NAD), no gene assigned.
- acetyl-CoA(4-) + butyrate → acetate + butyryl-CoA(4-) in the cytosol. Acetyl-CoA:butyrate-CoA transferase (EC 2.8.3.8), encoded by BKNJDOOD_02279 and BKNJDOOD_02280.
- D-glyceraldehyde + hydron + NADH(2-) ⇌ glycerol + NAD(1-) in the cytosol. alcohol dehydrogenase (glycerol) (EC 1.1.1.21, 1.1.1.72), encoded by BKNJDOOD_03107 or BKNJDOOD_03303.
- ATP(4-) + glycerol → ADP(3-) + sn-glycerol 3-phosphate(2-) + hydron in the cytosol. glycerol kinase (EC 2.7.1.30), encoded by BKNJDOOD_00106.
- sn-glycerol 3-phosphate(2-) + H2O → glycerol + phosphate in the cytosol. glycerol-3-phosphatase (EC 3.1.3.2, 3.1.3.21), encoded by BKNJDOOD_04015 or BKNJDOOD_04184.
- glycerol + NAD(1-) → dihydroxyacetone + hydron + NADH(2-) in the cytosol. Glycerol dehydrogenase (EC 1.1.1.6), encoded by BKNJDOOD_00082.
- dihydroxyacetone + phosphonatoenolpyruvate → glycerone phosphate(2-) + pyruvate in the cytosol. Dihydroxyacetone phosphotransferase (EC 2.7.1.121), encoded by BKNJDOOD_03356 and BKNJDOOD_03358 and BKNJDOOD_02060 and BKNJDOOD_02061 and BKNJDOOD_03357.
- L-rhamnulose 1-phosphate(2-) ⇌ glycerone phosphate(2-) + (S)-lactaldehyde in the cytosol. Rhamnulose-1-phosphate aldolase (EC 4.1.2.19), encoded by BKNJDOOD_00132.
- D-tagatofuranose 1,6-bisphosphate(4-) ⇌ glycerone phosphate(2-) + glyceraldehyde 3-phosphate(2-) in the cytosol. Tagatose-bisphosphate aldolase (EC 4.1.2.40), encoded by (BKNJDOOD_01067 and BKNJDOOD_01059) or (BKNJDOOD_02442 and BKNJDOOD_02441).
- sn-glycerol 3-phosphate(2-) + NADP(3-) ⇌ glycerone phosphate(2-) + hydron + NADPH(4-) in the cytosol. glycerol-3-phosphate dehydrogenase (NADP) (EC 1.1.1.94), encoded by BKNJDOOD_00491.
- L-fuculose 1-phosphate(2-) ⇌ glycerone phosphate(2-) + (S)-lactaldehyde in the cytosol. L-fuculose 1-phosphate aldolase (EC 4.1.2.17), encoded by BKNJDOOD_01748 or BKNJDOOD_01676.
- glycerone phosphate(2-) + H2O → dihydroxyacetone + phosphate in the cytosol. alkaline phosphatase (EC 3.1.3, 3.1.3.1, 3.1.3.2), encoded by BKNJDOOD_01802.
- H2O + (S)-lactaldehyde + NAD(1-) → 2 hydron + (S)-lactate + NADH(2-) in the cytosol. lactaldehyde dehydrogenase (EC 1.2.1.22), encoded by BKNJDOOD_03161.
- NAD(1-) + D-glucitol 6-phosphate(2-) ⇌ beta-D-fructofuranose 6-phosphate(2-) + hydron + NADH(2-) in the cytosol. sorbitol-6-phosphate dehydrogenase (EC 1.1.1.140), encoded by BKNJDOOD_01786.
- alpha-D-mannose 6-phosphate(2-) ⇌ beta-D-fructofuranose 6-phosphate(2-) in the cytosol. mannose-6-phosphate isomerase (EC 5.3.1.8), encoded by BKNJDOOD_03007.
- D-mannitol 1-phosphate(2-) + NAD(1-) ⇌ beta-D-fructofuranose 6-phosphate(2-) + hydron + NADH(2-) in the cytosol. mannitol-1-phosphate 5-dehydrogenase (EC 1.1.1.17), encoded by BKNJDOOD_00503.
- beta-D-fructofuranose 6-phosphate(2-) + H2O → beta-D-fructofuranose + phosphate in the cytosol. D-fructose 6-phosphate phosphatase, encoded by BKNJDOOD_04015 or BKNJDOOD_00385 or BKNJDOOD_01802 or BKNJDOOD_02190 or BKNJDOOD_00244.
- D-glucopyranose ⇌ beta-D-fructofuranose in the cytosol. xylose isomerase (EC 5.3.1.5), encoded by BKNJDOOD_00544.
- ATP(4-) + beta-D-fructofuranose → ADP(3-) + beta-D-fructofuranose 6-phosphate(2-) + hydron in the cytosol. hexokinase (D-fructose:ATP) (EC 2.7.1.1, 2.7.1.4), encoded by BKNJDOOD_04460.
- D-psicose 6-phosphate(2-) ⇌ beta-D-fructofuranose 6-phosphate(2-) in the cytosol. Allulose 6-phosphate epimerase (EC 5.1.3, 5.1.3.-), encoded by BKNJDOOD_05388.
- galactitol 1-phosphate(2-) + NAD(1-) ⇌ hydron + NADH(2-) + D-tagatopyranose 1-phosphate(2-) in the cytosol. Galactitol-1-phosphate dehydrogenase (EC 1.1.1.251, 1.1.1.), encoded by BKNJDOOD_02446.
- D-mannonate + NAD(1-) ⇌ D-fructofuranuronate + hydron + NADH(2-) in the cytosol. Mannonate oxidoreductase (EC 1.1.1.57), encoded by BKNJDOOD_01212 and BKNJDOOD_03056.
- D-glucopyranuronate ⇌ D-fructofuranuronate in the cytosol. glucuronate isomerase (D-glucuronate) (EC 5.3.1.12), encoded by BKNJDOOD_01102.
- D-altronate + NAD(1-) ⇌ hydron + NADH(2-) + D-tagaturonate in the cytosol. tagaturonate reductase (EC 1.1.1.58), encoded by BKNJDOOD_03077.
- 2-dehydro-L-idonate + hydron + NADH(2-) → L-idonate + NAD(1-) in the cytosol. 2-dehydro-L-gulonate reductase (NADH), encoded by BKNJDOOD_00557.
- 5-dehydro-D-gluconate + hydron + NADH(2-) ⇌ L-idonate + NAD(1-) in the cytosol. L-idonate 5-dehydrogenase (EC 1.1.1.264, 1.1.1.366), encoded by GAP.
- NAD(1-) + (-)-ureidoglycolate → hydron + NADH(2-) + oxalurate in the cytosol. ureidoglycolate dehydrogenase (EC 1.1.1.154, 1.1.1.350), encoded by BKNJDOOD_04316.
- 2,5-didehydro-D-gluconate + hydron + NADPH(4-) → 5-dehydro-D-gluconate + NADP(3-) in the cytosol. 2,5-diketo-D-gluconate reductase (NADPH) (EC 1.1.1, 1.1.1.215), encoded by BKNJDOOD_00557.
- D-gluconate + NAD(1-) ⇌ 5-dehydro-D-gluconate + hydron + NADH(2-) in the cytosol. 5-keto-D-gluconate 5-reductase, encoded by BKNJDOOD_01528.
- 5-dehydro-D-gluconate + hydron + NADPH(4-) → L-idonate + NADP(3-) in the cytosol. L-indonate 5-dehydrogenase (NADP) (EC 1.1.1.264), encoded by GAP.
- acetaldehyde + H2O + NADP(3-) → acetate + 2 hydron + NADPH(4-) in the cytosol. aldehyde dehydrogenase (acetaldehyde, NADP) (EC 1.2.1.-, 1.2.1.4, 1.2.1.5), encoded by BKNJDOOD_00514 or BKNJDOOD_01219 or BKNJDOOD_01225 or BKNJDOOD_04338 or BKNJDOOD_05158.
- 2-dehydro-L-idonate + hydron + NADPH(4-) → L-idonate + NADP(3-) in the cytosol. 2-dehydro-L-gulonate reductase (NADPH), encoded by BKNJDOOD_00557.
- H2O + NADP(3-) + propanal → 2 hydron + NADPH(4-) + propionate in the cytosol. aldehyde dehydrogenase (propanal, NADP), encoded by BKNJDOOD_00514 or BKNJDOOD_05158 or BKNJDOOD_01219.
- hydron + 3-hydroxypyruvate + NADPH(4-) → D-glycerate + NADP(3-) in the cytosol. Hydroxypyruvate reductase (NADPH) (EC 1.1.1, 1.1.1.79, 1.1.1.81), encoded by BKNJDOOD_03659 or BKNJDOOD_00557.
- 3-hydroxypropanal + hydron + NADPH(4-) ⇌ propane-1,3-diol + NADP(3-) in the cytosol. 1,3-propanediol dehydrogenase, encoded by BKNJDOOD_01219.
- NADP(3-) + propionyl-CoA(4-) ⇌ hydron + NADPH(4-) + acryloyl-CoA(4-) in the cytosol. acrylyl-CoA reductase (EC 1.3.1.-, 1.3.1.84), encoded by BKNJDOOD_00945.
- 3-dehydro-L-gulonate 6-phosphate + hydron → CO2 + L-xylulose 5-phosphate(2-) in the cytosol. 3-keto-L-gulonate 6-phosphate decarboxylase (EC 4.1.1.85), encoded by BKNJDOOD_05246 or BKNJDOOD_00521.
- L-xylulose 5-phosphate(2-) → L-ribulose 5-phosphate(2-) in the cytosol. L-xylulose 5-phosphate 3-epimerase (EC 5.-.-.-, 5.1.3.22), encoded by BKNJDOOD_05245 or BKNJDOOD_00520.
- L-ribulose 5-phosphate(2-) ⇌ D-xylulose 5-phosphate(2-) in the cytosol. L-ribulose-phosphate 4-epimerase (EC 5.1.3.4), encoded by BKNJDOOD_04806 or BKNJDOOD_05244 or BKNJDOOD_00519.
- 2,3-diketogulonate + hydron + NADH(2-) → 3-dehydro-L-gulonate + NAD(1-) in the cytosol. 2,3 dioxo-L-gulonate reductase (EC 1.1.1.130), encoded by BKNJDOOD_00530.
- 3-dehydro-L-gulonate + ATP(4-) → 3-dehydro-L-gulonate 6-phosphate + ADP(3-) + hydron in the cytosol. 3-keto-L-gulonate kinase (EC 2.7.1.53), encoded by BKNJDOOD_00523.
- 2,5-didehydro-D-gluconate + hydron + NADPH(4-) → 2-dehydro-L-idonate + NADP(3-) in the cytosol. 2,5-diketo-D-gluconate reductase, encoded by BKNJDOOD_01218 or BKNJDOOD_04623.
- 2-dehydro-L-idonate + hydron + NADH(2-) → D-gluconate + NAD(1-) in the cytosol. 2-Dehydro-L-gulonate reductase to gluconate (NADH), encoded by BKNJDOOD_00557.
- L-galactonate + NAD(1-) → hydron + NADH(2-) + D-tagaturonate in the cytosol. L-galactonate oxidoreductase (EC 1.1.1.), encoded by BKNJDOOD_01211.
- 3-(3-hydroxyphenyl)propanoate + hydron + NADH(2-) + dioxygen → 3-(2,3-dihydroxyphenyl)propanoate + H2O + NAD(1-) in the cytosol. 3-(3-hydroxy-phenyl)propionate hydroxylase (EC 1.14.13.127), encoded by BKNJDOOD_04505.
- 3-(2,3-dihydroxyphenyl)propanoate + dioxygen → hydron + 2-hydroxy-6-oxonona-2,4-dienedioate in the cytosol. 2,3-dihydroxypheylpropionate 1,2-dioxygenase (EC 1.13.11.16), encoded by BKNJDOOD_04504.
- hydron + 3-hydroxypyruvate + NADH(2-) → D-glycerate + NAD(1-) in the cytosol. Hydroxypyruvate reductase (NADH) (EC 1.1.1.26, 1.1.1.29, 1.1.1.81), encoded by BKNJDOOD_03659 or BKNJDOOD_00557.
- Cholate c + NAD(1-) → 3alpha,12alpha-dihydroxy-7-oxo-5beta-cholanate + hydron + NADH(2-) in the cytosol. 7-?-hydroxysteroid dehydrogenase, encoded by BKNJDOOD_03000.
- trans-3-coumarate + hydron + NADH(2-) + dioxygen → trans-caffeate + H2O + NAD(1-) in the cytosol. 3-hydroxycinnamate hydroxylase (EC 1.14.13.127), encoded by BKNJDOOD_04505.
- trans-caffeate + dioxygen → hydron + 2-hydroxy-6-oxonona-2,4,7-trienedioate in the cytosol. 2,3-dihydroxycinnamate 1,2-dioxygenase (EC 1.13.11.16), encoded by BKNJDOOD_04504.
- hydron + (R)-lactaldehyde + NADPH(4-) → (R)-propane-1,2-diol + NADP(3-) in the cytosol. Propane-1,2-diol:NADP+ 1-oxidoreductase (EC 1.1.1), encoded by BKNJDOOD_04526.
- gamma-glutamyl-gamma-aminobutyraldehyde + H2O + NADP(3-) ⇌ 4-(L-gamma-glutamylamino)butanoate + 2 hydron + NADPH(4-) in the cytosol. gamma-glutamyl-gamma aminobutyric acid dehydrogenase (EC 1.2.1.-), encoded by GAP.
- 4-(L-gamma-glutamylamino)butanoate + H2O → gamma-aminobutyric acid + L-glutamate(1-) in the cytosol. gamma-glutamyl-gamma-aminobutyric acid hydrolase (EC 3.5.1.94), encoded by GAP.
- ATP(4-) + L-glutamate(1-) + 1,4-butanediammonium → ADP(3-) + gamma-L-glutamylputrescinium(1+) + hydron + phosphate in the cytosol. gamma glutamyl putrescine synthase (EC 6.3.1.11), encoded by GAP.
- gamma-L-glutamylputrescinium(1+) + H2O + dioxygen → gamma-glutamyl-gamma-aminobutyraldehyde + hydrogen peroxide + ammonium in the cytosol. gamma glutamyl putrescine oxidase, encoded by GAP.
- 2,5-didehydro-D-gluconate + hydron + NADH(2-) → 5-dehydro-D-gluconate + NAD(1-) in the cytosol. 2,5-diketo-D-gluconate reductase (NADH), encoded by BKNJDOOD_00557.
- 5-dehydro-D-gluconate + hydron + NADPH(4-) → D-gluconate + NADP(3-) in the cytosol. 5-dehydro-D-gluconate reductase (EC 1.1.1, 1.1.1.69), encoded by GAP.
- 2-oxepin-2(3H)-ylideneacetyl-CoA(4-) + 2 H2O + NADP(3-) → 3-oxo-5,6-dehydrosuberyl-CoA(5-) + 2 hydron + NADPH(4-) in the cytosol. oxepin-CoA hydrolase/ 3-oxo-5,6-dehydrosuberyl-CoA semialdehyde dehydrogenase (NADP+), encoded by GAP.
- 3-oxo-5,6-dehydrosuberyl-CoA(5-) + coenzyme A(4-) → 2,3-didehydroadipoyl-CoA(5-) + acetyl-CoA(4-) in the cytosol. 3-oxo-5,6-dehydrosuberyl-CoA thiolase (EC 2.3.1.223), encoded by GAP.
- 2,3-didehydroadipoyl-CoA(5-) + H2O ⇌ (3S)-hydroxyadipyl-CoA(5-) in the cytosol. 2,3-dehydroadipyl-CoA hydratase (EC 4.2.1.17), encoded by GAP.
- (3S)-hydroxyadipyl-CoA(5-) + NAD(1-) ⇌ hydron + NADH(2-) + 3-oxoadipyl-CoA(5-) in the cytosol. 3-hydroxyadipyl-CoA dehydrogenase (NAD+) (EC 1.1.1.157, 1.1.1.35), encoded by GAP.
- hydron + oxalyl-CoA(5-) → CO2 + formyl-CoA(4-) in the cytosol. Oxalyl-CoA decarboxylase (EC 4.1.1.8), encoded by BKNJDOOD_02107.
- formyl-CoA(4-) + oxalate(2-) ⇌ formate + oxalyl-CoA(5-) in the cytosol. Formyl-CoA Transferase (EC 2.8.3.16), encoded by BKNJDOOD_02106.
- 2-dehydro-L-idonate + hydron + NADPH(4-) → D-gluconate + NADP(3-) in the cytosol. 2-Dehydro-L-gulonate reductase to gluconate (NADPH), encoded by BKNJDOOD_00557.
- hydron + NADH(2-) + 3-sulfolactaldehyde(1-) → 3-sulfopropanediol(1-) + NAD(1-) in the cytosol. 3-sulfolactaldehyde reductase, encoded by BKNJDOOD_00161.
- 3-(cis-5,6-dihydroxycyclohexa-1,3-dienyl)propanoate + NAD(1-) → 3-(2,3-dihydroxyphenyl)propanoate + hydron + NADH(2-) in the cytosol. 2,3-dihydroxyphenylpropionate dehydrogenase (EC 1.3.1.87), encoded by GAP.
- hydron + (S)-lactaldehyde + NADPH(4-) → (S)-propane-1,2-diol + NADP(3-) in the cytosol. lacaldehyde reductase (S-propane-1,2-diol forming), encoded by BKNJDOOD_04526.
- trans-cinnamate + hydron + NADH(2-) + dioxygen → (E)-3-[(5S,6R)-5,6-dihydroxycyclohexa-1,3-dienyl]acrylate + NAD(1-) in the cytosol. Cinnamate dioxygenase (EC 1.14.12.19), encoded by GAP.
- (E)-3-[(5S,6R)-5,6-dihydroxycyclohexa-1,3-dienyl]acrylate + NAD(1-) → trans-caffeate + hydron + NADH(2-) in the cytosol. 2,3-dihydroxycinnamate dehydrogenase (EC 1.3.1.87), encoded by GAP.
- hydron + NADH(2-) + dioxygen + 3-phenylpropionate → 3-(cis-5,6-dihydroxycyclohexa-1,3-dienyl)propanoate + NAD(1-) in the cytosol. Phenylpropanoate Dioxygenase (EC 1.14.12.19), encoded by GAP.
- (R)-malate(2-) + NAD(1-) → CO2 + NADH(2-) + pyruvate in the cytosol. malate decarboxylating oxidoreductase (decarboxylating) (EC 1.1.1.83), encoded by GAP.
- H2O + NAD(1-) + phenylacetaldehyde ⇌ 2 hydron + NADH(2-) + phenylacetate in the cytosol. aldehyde dehydrogenase (phenylacetaldehyde, NAD) (EC 1.2.1.39, 1.2.1.5), encoded by GAP.
- hydron + (S)-methylmalonyl-CoA(5-) → CO2 + propionyl-CoA(4-) in the cytosol. Methylmalonyl-CoA decarboxylase (EC 4.1.1.41, 4.1.1.9), encoded by GAP.
- phosphate + propionyl-CoA(4-) → coenzyme A(4-) + propanoyl phosphate(2-) in the cytosol. Phosphate acetyltransferase (EC 2.3.1.222, 2.3.1.8), encoded by BKNJDOOD_02186.
- ATP(4-) + coenzyme A(4-) + propionate → ADP(3-) + phosphate + propionyl-CoA(4-) in the cytosol. acetate-CoA ligase (ADP-forming) (EC 6.2.1.13), encoded by BKNJDOOD_05410 or BKNJDOOD_04518.
- H2O + oxaloacetate(2-) + propionyl-CoA(4-) → 2-methylcitrate(3-) + coenzyme A(4-) + hydron in the cytosol. 2-methylcitrate synthase (EC 2.3.3.5), encoded by BKNJDOOD_04520.
- 2-methylcitrate(3-) → (Z)-but-2-ene-1,2,3-tricarboxylate + H2O in the cytosol. 2-methylcitrate dehydratase (EC 4.2.1.79), encoded by BKNJDOOD_04519.
- (Z)-but-2-ene-1,2,3-tricarboxylate + H2O ⇌ (2S,3R)-3-hydroxybutane-1,2,3-tricarboxylate in the cytosol. 2-methylisocitrate dehydratase (EC 4.2.1.99), encoded by BKNJDOOD_04735.
- (2S,3R)-3-hydroxybutane-1,2,3-tricarboxylate ⇌ pyruvate + succinate(2-) in the cytosol. methylisocitrate lyase (EC 4.1.3.30), encoded by BKNJDOOD_04521.
- 6-phosphonato-2-dehydro-3-deoxy-D-galactate(3-) ⇌ glyceraldehyde 3-phosphate(2-) + pyruvate in the cytosol. 2-dehydro-3-deoxy-6-phosphogalactonate aldolase (EC 4.1.2.21, 4.1.2.55), encoded by BKNJDOOD_00390.
- glyceraldehyde 3-phosphate(2-) + H2O → D-glyceraldehyde + phosphate in the cytosol. Glyceraldehyde-3-phosphate phosphatase, encoded by BKNJDOOD_02886.
- 2-dehydro-3-deoxy-L-rhamnonate ⇌ (S)-lactaldehyde + pyruvate in the cytosol. 2-keto-3-deoxy-L-rhamnonate aldolase, encoded by BKNJDOOD_02248.
- 2-dehydro-3-deoxy-D-arabinonate ⇌ (Z)-1,2-ethenediol + pyruvate in the cytosol. 2-dehydro-3-deoxy-D-arabinonate Aldolase, encoded by GAP.
- propionyl-CoA(4-) + succinate(2-) → propionate + succinyl-CoA(5-) in the cytosol. Propanoyl-CoA: succinate CoA-transferase (EC 2.8.3.1), encoded by GAP.
- succinyl-CoA(5-) → (S)-methylmalonyl-CoA(5-) in the cytosol. Methylmalonyl-CoA mutase, encoded by BKNJDOOD_01460.
- acetyl-CoA(4-) + maltose ⇌ 1-O-acetylmaltose + coenzyme A(4-) in the cytosol. maltose O-acetyltransferase (EC 2.3.1.79), encoded by BKNJDOOD_04384.
- acetyl-CoA(4-) + D-glucopyranose ⇌ 6-O-acetyl-beta-D-glucose + coenzyme A(4-) in the cytosol. D-glucose O-acetyltransferase (EC 2.3.1.79), encoded by BKNJDOOD_04384.
- 2-oxobutanoate + coenzyme A(4-) → formate + propionyl-CoA(4-) in the cytosol. 2-Oxobutanoate formate lyase (EC 2.3.1, 2.3.1.54), encoded by (BKNJDOOD_03873 and BKNJDOOD_03871 and BKNJDOOD_01896) or (BKNJDOOD_03873 and BKNJDOOD_03871) or (BKNJDOOD_03873 and BKNJDOOD_01083).
- ATP(4-) + coenzyme A(4-) + phenylacetate → adenosine 5'-monophosphate(2-) + phenylacetyl-CoA(4-) + diphosphate(3-) in the cytosol. phenylacetate-CoA ligase (EC 6.2.1.30), encoded by GAP.
- H2O + phenylacetyl-CoA(4-) → coenzyme A(4-) + hydron + phenylacetate in the cytosol. phenylacetyl-CoA thioesterase, encoded by GAP.
- curcumin + hydron + NADPH(4-) → dihydrocurcumin + NADP(3-) in the cytosol. NADPH-dependent curcumin reductase, encoded by GAP.
- dihydrocurcumin + hydron + NADPH(4-) → NADP(3-) + tetrahydrocurcumin in the cytosol. NADPH-dependent dihydrocurcumin reductase, encoded by GAP.
- myo-inositol + dioxygen ⇌ D-glucopyranuronate + H2O + hydron in the cytosol. myo-Inositol:oxygen oxidoreductase (EC 1.13.99.1), encoded by GAP.
- hydron + NADPH(4-) + dioxygen + phenylacetyl-CoA(4-) → H2O + NADP(3-) + 2-(1,2-epoxy-1,2-dihydrophenyl)acetyl-CoA(4-) in the cytosol. ring 1,2-phenylacetyl-CoA epoxidase (NADPH), encoded by GAP.
- 2-(1,2-epoxy-1,2-dihydrophenyl)acetyl-CoA(4-) ⇌ 2-oxepin-2(3H)-ylideneacetyl-CoA(4-) in the cytosol. ring 1,2-epoxyphenylacetyl-CoA isomerase (oxepin-CoA forming), encoded by GAP.
- 3-hydroxypropanal + H2O + NAD(1-) → 3-hydroxypropionate + 2 hydron + NADH(2-) in the cytosol. 3-Hydroxypropanal Dehydrogenase, encoded by GAP.
- acetoacetate + acetyl-CoA(4-) → acetoacetyl-CoA(4-) + acetate in the cytosol. acetyl-CoA:acetoacetyl-CoA transferase (EC 2.8.3.8, 2.8.3.9), encoded by (BKNJDOOD_02279 and BKNJDOOD_02280) or BKNJDOOD_02920.
- acetyl-CoA(4-) + hexanoate → acetate + hexanoyl-CoA(4-) in the cytosol. Acetyl-CoA:hexanoate-CoA transferase (EC 2.8.3.8), encoded by BKNJDOOD_02279 and BKNJDOOD_02280.
- H2O + 2-hydroxy-6-oxonona-2,4,7-trienedioate → fumarate(2-) + hydron + 2-oxopent-4-enoate in the cytosol. 2-hydroxy-6-ketononotrienedioate hydrolase (EC 3.7.1.14), encoded by BKNJDOOD_04503.
- H2O + 2-oxopent-4-enoate → (S)-4-hydroxy-2-oxopentanoate in the cytosol. 2-oxopent-4-enoate hydratase (EC 4.2.1.80), encoded by BKNJDOOD_04502.
- (S)-4-hydroxy-2-oxopentanoate → acetaldehyde + pyruvate in the cytosol. 4-hydroxy-2-oxopentanoate aldolase (EC 4.1.2, 4.1.2.n4, 4.1.3.39), encoded by BKNJDOOD_04499.
- H2O + 2-hydroxy-6-oxonona-2,4-dienedioate → hydron + 2-oxopent-4-enoate + succinate(2-) in the cytosol. 2-hydroxy-6-ketonona-2,4-dienedioic acid hydrolase (EC 3.7.1.14), encoded by BKNJDOOD_04503.
- aldehydo-D-galacturonate ⇌ D-tagaturonate in the cytosol. glucuronate isomerase (D-galacturonate) (EC 5.3.1.12), encoded by BKNJDOOD_01102.
- H2O + alpha,alpha-trehalose 6-phosphate(2-) → D-glucopyranose 6-phosphate(2-) + D-glucopyranose in the cytosol. trehalose-6-phosphate hydrolase (EC 3.2.1.122, 3.2.1.93), encoded by BKNJDOOD_05188.
- fructoselysine 6-phosphate(1-) + H2O ⇌ D-glucopyranose 6-phosphate(2-) + L-lysinium(1+) in the cytosol. Fructoselysine phosphate deglycase, encoded by GAP.
- H2O + alpha,alpha-trehalose 6-phosphate(2-) → phosphate + alpha,alpha-trehalose in the cytosol. trehalose-phosphatase (EC 3.1.3.12), encoded by BKNJDOOD_02705.
- H2O + alpha,alpha-trehalose → 2 D-glucopyranose in the cytosol. alpha,alpha-trehalase (EC 3.2.1.28), encoded by BKNJDOOD_00613.
- UDP-alpha-D-glucose(2-) ⇌ UDP-alpha-D-galactose(2-) in the cytosol. UDPglucose 4-epimerase (EC 5.1.3.2), encoded by BKNJDOOD_04086.
- ATP(4-) + D-mannopyranose → ADP(3-) + hydron + alpha-D-mannose 6-phosphate(2-) in the cytosol. hexokinase (D-mannose:ATP) (EC 2.7.1.1, 2.7.1.7), no gene assigned.
- alpha-D-mannose 1-phosphate(2-) ⇌ alpha-D-mannose 6-phosphate(2-) in the cytosol. phosphomannomutase (EC 5.4.2.8), encoded by BKNJDOOD_02488 and BKNJDOOD_02489 and BKNJDOOD_02490 and BKNJDOOD_02515.
- H2O + alpha-D-mannose 6-phosphate(2-) → D-mannopyranose + phosphate in the cytosol. mannose 6-phosphate phosphatase, encoded by BKNJDOOD_04015 or BKNJDOOD_02886 or BKNJDOOD_00385 or BKNJDOOD_00244.
- ATP(4-) + L-ribulose → ADP(3-) + hydron + L-ribulose 5-phosphate(2-) in the cytosol. L-ribulokinase (L-ribulose) (EC 2.7.1.16), encoded by BKNJDOOD_04804.
- 2-dehydro-3-deoxy-D-gluconate + ATP(4-) → 2-dehydro-3-deoxy-6-phosphonato-D-gluconate(3-) + ADP(3-) + hydron in the cytosol. 2-dehydro-3-deoxygluconokinase (EC 2.7.1.178, 2.7.1.45), encoded by BKNJDOOD_00601.
- ATP(4-) + L-fuculose → ADP(3-) + L-fuculose 1-phosphate(2-) + hydron in the cytosol. L-fuculokinase (EC 2.7.1.51), encoded by BKNJDOOD_01670.
- N-acetyl-D-mannosamine + ATP(4-) → N-acetyl-D-mannopyranosamine 6-phosphate(2-) + ADP(3-) + hydron in the cytosol. N-acetyl-D-mannosamine kinase (EC 2.7.1.60), encoded by BKNJDOOD_00979.
- N-acetyl-D-mannopyranosamine 6-phosphate(2-) ⇌ N-acetyl-D-glucosamine 6-phosphate(2-) in the cytosol. N-acetylmannosamine 6-phosphate epimerase (EC 5.1.3.9), encoded by BKNJDOOD_00979.
- N-acetyl-D-glucosamine 6-phosphate(2-) + H2O → acetate + alpha-D-glucosamine 6-phosphate(1-) in the cytosol. N-acetylglucosamine-6-phosphate deacetylase (EC 3.5.1.25), encoded by BKNJDOOD_04181.
- alpha-D-glucosamine 6-phosphate(1-) + H2O → beta-D-fructofuranose 6-phosphate(2-) + ammonium in the cytosol. glucosamine-6-phosphate deaminase (EC 3.5.99.6), encoded by BKNJDOOD_04180.
- 2-dehydro-3-deoxy-D-galactonate + ATP(4-) → 6-phosphonato-2-dehydro-3-deoxy-D-galactate(3-) + ADP(3-) + hydron in the cytosol. 2-dehydro-3-deoxygalactonokinase (EC 2.7.1.178, 2.7.1.58), encoded by BKNJDOOD_00217.
- ATP(4-) + alpha-D-ribose 1-phosphate(2-) → ADP(3-) + hydron + alpha-D-ribose 1,5-bisphosphate(4-) in the cytosol. ribose 1-phosphokinase, no gene assigned.
- ATP(4-) + alpha-D-ribose 1,5-bisphosphate(4-) → ADP(3-) + 5-O-phosphonato-alpha-D-ribofuranosyl diphosphate(5-) in the cytosol. ribose-1,5-bisphosphokinase (EC 2.7.4.23), encoded by BKNJDOOD_05378.
- aldehydo-D-allose + ATP(4-) → ADP(3-) + D-allose 6-phosphate(2-) + hydron in the cytosol. Allose kinase (EC 2.7.1.55), encoded by BKNJDOOD_05390.
- D-allose 6-phosphate(2-) ⇌ D-psicose 6-phosphate(2-) in the cytosol. Allose 6-phosphate isomerase (EC 5.3.1.6), encoded by BKNJDOOD_05382.
- ATP(4-) + L-rhamnulose → ADP(3-) + hydron + L-rhamnulose 1-phosphate(2-) in the cytosol. rhamnulokinase (EC 2.7.1.5), encoded by BKNJDOOD_00130.
- ATP(4-) + L-xylulose → ADP(3-) + hydron + L-xylulose 5-phosphate(2-) in the cytosol. L-xylulokinase (EC 2.7.1.53), encoded by BKNJDOOD_04804 or BKNJDOOD_00523.
- ATP(4-) + 6-deoxy-6-sulfo-D-fructofuranose(1-) → ADP(3-) + hydron + 6-deoxy-6-sulfo-D-fructofuranose 1-phosphate(3-) in the cytosol. 6-deoxy-6-sulfofructose kinase, encoded by BKNJDOOD_00160 and BKNJDOOD_01708.
- 6-deoxy-6-sulfo-D-fructofuranose 1-phosphate(3-) → glycerone phosphate(2-) + 3-sulfolactaldehyde(1-) in the cytosol. 6-deoxy-6-sulfofructose-1-phosphate aldolase, encoded by BKNJDOOD_00162.
- ATP(4-) + methylphosphonate(1-) → adenine + alpha-D-ribose 1-methylphosphonate 5-triphosphate(5-) in the cytosol. ?-D-ribose 1-methylphosphonate 5-triphosphate synthase, encoded by BKNJDOOD_05376 and BKNJDOOD_05372 and BKNJDOOD_05373 and BKNJDOOD_05371.
- H2O + alpha-D-ribose 1-methylphosphonate 5-triphosphate(5-) → hydron + diphosphate(3-) + alpha-D-ribose 1-methylphosphonate 5-phosphate(3-) in the cytosol. RPnTP hydrolase, encoded by BKNJDOOD_05377.
- alpha-D-ribose 1-methylphosphonate 5-phosphate(3-) → methane + 5-phosphonato-alpha-D-ribose cyclic-1,2-phosphate(3-) in the cytosol. carbon-phosphorous lyase, encoded by BKNJDOOD_05374.
- H2O + 5-phosphonato-alpha-D-ribose cyclic-1,2-phosphate(3-) → hydron + alpha-D-ribose 1,5-bisphosphate(4-) in the cytosol. 5-phospho-?-D-ribosyl 1,2-cyclic phosphate phosphodiesterase, encoded by BKNJDOOD_05380.
- ATP(4-) + beta-D-fructofuranose 1-phosphate(2-) → ADP(3-) + beta-D-fructofuranose 1,6-bisphosphate(4-) + hydron in the cytosol. fructose-1-phosphate kinase (EC 2.7.1.56), encoded by GAP.
- ATP(4-) + fructosyllysine(1+) → ADP(3-) + fructoselysine 6-phosphate(1-) + hydron in the cytosol. Fructoselysine Kinase, encoded by GAP.
- D-ribulose 5-phosphate(2-) ⇌ aldehydo-D-arabinose 5-phosphate(2-) in the cytosol. arabinose-5-phosphate isomerase (EC 5.3.1.13), encoded by BKNJDOOD_01000 or BKNJDOOD_01784 or BKNJDOOD_01307.
- L-rhamnopyranose ⇌ L-rhamnulose in the cytosol. L-rhamnose isomerase (EC 5.3.1.14), encoded by BKNJDOOD_00131.
- L-tartrate(2-) → H2O + oxaloacetate(2-) in the cytosol. L(+)-tartrate dehydratase (EC 4.2.1.32), encoded by BKNJDOOD_01142 and BKNJDOOD_01143.
- D-mannonate → 2-dehydro-3-deoxy-D-gluconate + H2O in the cytosol. D-mannonate hydrolyase (EC 4.2.1.8), encoded by BKNJDOOD_05059.
- D-altronate → 2-dehydro-3-deoxy-D-gluconate + H2O in the cytosol. altronate hydrolase (EC 4.2.1.7), encoded by BKNJDOOD_01103.
- H2O + lactose → alpha-D-galactose + D-glucopyranose in the cytosol. b-galactosidase (EC 3.2.1.108, 3.2.1.23), encoded by BKNJDOOD_04511.
- D-xylopyranose ⇌ D-xylulose in the cytosol. xylose isomerase (EC 5.3.1.5), encoded by BKNJDOOD_00544.
- 2-phosphonatoglycolate(3-) + H2O → glycolate + phosphate in the cytosol. Phosphoglycolate phosphatase (EC 3.1.3.18), encoded by BKNJDOOD_00796.
- glycolate + ubiquinone-8 → glyoxylate + ubiquinol-8 in the cytosol. Glycolate oxidase, encoded by BKNJDOOD_01256.
- glycolate + menaquinone-8 → glyoxylate + menaquinol-8 in the cytosol. Glycolate oxidase, encoded by BKNJDOOD_01257 and BKNJDOOD_01258 and BKNJDOOD_01259.
- 2-demethylmenaquinone-8 + glycolate → 2-demethylmenaquinol-8 + glyoxylate in the cytosol. Glycolate oxidase, encoded by BKNJDOOD_01257 and BKNJDOOD_01258 and BKNJDOOD_01259.
- adenosine + H2O → adenine + D-ribofuranose in the cytosol. adenosine hydrolase (EC 3.2.2.1, 3.2.2.7, 3.2.2.8), encoded by BKNJDOOD_04843.
- aldehydo-L-arabinose ⇌ L-ribulose in the cytosol. L-arabinose isomerase (EC 5.3.1.4, 5.3.1.5), encoded by BKNJDOOD_04805.
- alpha-L-fucose ⇌ L-fuculose in the cytosol. L-fucose isomerase (EC 5.3.1.3), encoded by BKNJDOOD_01673.
- H2O + 2-O-(6-phospho-alpha-D-mannosyl)-D-glycerate → D-glycerate + alpha-D-mannose 6-phosphate(2-) in the cytosol. 2-O-alpha-mannosyl-6-phosphate-D-glycerate hydrolase (EC 3.2.1.170), encoded by BKNJDOOD_04118.
- N-acetyl-beta-muramate 6-phosphate + H2O → N-acetyl-D-glucosamine 6-phosphate(2-) + (R)-lactate in the cytosol. N-acetylmuramate 6-phosphate hydrolase (EC 4.2.1.126), encoded by BKNJDOOD_02049.
- cytidine + H2O → cytosine + D-ribofuranose in the cytosol. Cytidine hydrolase (EC 3.2.2.3, 3.2.2.8), encoded by BKNJDOOD_02356 or BKNJDOOD_04207 or BKNJDOOD_04843.
- 2-oxoglutarate(2-) + dioxygen + taurine → ammonioacetaldehyde + CO2 + hydron + sulfite + succinate(2-) in the cytosol. Taurine dioxygenase (EC 1.14.11.17), encoded by BKNJDOOD_04487.
- 2-deoxy-alpha-D-ribose 1-phosphate(2-) ⇌ 2-deoxy-D-ribofuranose 5-phosphate(2-) in the cytosol. phosphopentomutase 2 (deoxyribose) (EC 5.4.2.7), encoded by BKNJDOOD_04904.
- 2-deoxy-D-ribofuranose 5-phosphate(2-) → acetaldehyde + glyceraldehyde 3-phosphate(2-) in the cytosol. deoxyribose-phosphate aldolase (EC 4.1.2.4), encoded by BKNJDOOD_04909.
- N-acetyl-beta-neuraminate → N-acetyl-D-mannosamine + pyruvate in the cytosol. N-Acetylneuraminate lyase (EC 4.1.3.3), encoded by BKNJDOOD_00977.
- D-glucarate(2-) → 5-dehydro-4-deoxy-D-glucarate(2-) + H2O in the cytosol. glucarate dehydratase (EC 4.2.1.40), encoded by BKNJDOOD_01689 or BKNJDOOD_01691.
- 5-dehydro-4-deoxy-D-glucarate(2-) → 2-hydroxy-3-oxopropanoate + pyruvate in the cytosol. 5-dehydro-4-deoxyglucarate aldolase (EC 4.1.2.20), encoded by BKNJDOOD_01074.
- 3-hydroxypyruvate ⇌ 2-hydroxy-3-oxopropanoate in the cytosol. hydroxypyruvate isomerase (EC 5.3.1.22), encoded by BKNJDOOD_05043.
- arbutin 6-phosphate(2-) + H2O → D-glucopyranose 6-phosphate(2-) + hydroquinone in the cytosol. Arbutin 6-phosphate glucohydrolase (EC 3.2.1.86), encoded by BKNJDOOD_01476 or BKNJDOOD_00362.
- 6 H2O + myo-inositol hexakisphosphate(12-) → myo-inositol + 6 phosphate in the periplasm. Phytase (periplasm), encoded by BKNJDOOD_03783.
- H2O + alpha,alpha-trehalose → 2 D-glucopyranose in the periplasm. alpha,alpha-trehalase (periplasm) (EC 3.2.1.28), encoded by BKNJDOOD_03359.
- L-lyxopyranose → L-xylulose in the cytosol. Lyxose isomerase (EC 5.3.1.-), encoded by BKNJDOOD_00131.
- beta-D-galactose → alpha-D-galactose in the periplasm. aldose-1-epimerase (EC 5.1.3.3), encoded by BKNJDOOD_04090.
- H2O + UDP-alpha-D-galactose(2-) → alpha-D-galactose 1-phosphate(2-) + 2 hydron + uridine 5'-monophosphate(2-) in the periplasm. UDPgalactose pyrophosphohydrolase (EC 3.6.1.45), encoded by BKNJDOOD_04357.
- alpha-D-galactose 1-phosphate(2-) + H2O → alpha-D-galactose + phosphate in the periplasm. D-galactose 1-phosphatase (EC 3.1.3.94), encoded by BKNJDOOD_03693.
- H2O + UDP-N-acetyl-alpha-D-glucosamine(2-) → N-acetyl-alpha-D-glucosamine 1-phosphate(2-) + 2 hydron + uridine 5'-monophosphate(2-) in the periplasm. UDP-N-acetyl-D-glucosamine pyrophosphohydrolase (periplasm) (EC 3.6.1.45), encoded by BKNJDOOD_04357.
- N-acetyl-alpha-D-glucosamine 1-phosphate(2-) + H2O → N-acetyl-D-glucosamine + phosphate in the periplasm. N-acetyl-D-glucosamine 1-phosphatase (periplasm) (EC 3.1.3.10), no gene assigned.
- H2O + UDP-N-acetyl-alpha-D-galactosamine(2-) → N-acetyl-alpha-D-galactosamine 1-phosphate(2-) + 2 hydron + uridine 5'-monophosphate(2-) in the periplasm. UDP-N-acetyl-D-galactosamine pyrophosphohydrolase (periplasm) (EC 3.6.1.45), encoded by BKNJDOOD_04357.
- N-acetyl-alpha-D-galactosamine 1-phosphate(2-) + H2O → N-acetyl-alpha-D-galactosamine + phosphate in the periplasm. N-acetyl-D-galactosamine 1-phosphatase (periplasm) (EC 3.1.3.10), no gene assigned.
- H2O + UDP-alpha-D-glucuronate(3-) → 1-phosphonato-alpha-D-glucuronate(3-) + 2 hydron + uridine 5'-monophosphate(2-) in the periplasm. UDP-D-glucuronate pyrophosphohydrolase (periplasm), encoded by BKNJDOOD_04357.
- 1-phosphonato-alpha-D-glucuronate(3-) + H2O → D-glucopyranuronate + phosphate in the periplasm. Glucuronate 1-phosphate phosphatase (periplasm), no gene assigned.
- H2O + lactose → alpha-D-galactose + D-glucopyranose in the periplasm. b-galactosidase (EC 3.2.1.108, 3.2.1.23), encoded by BKNJDOOD_02392.
- D-arabinopyranose ⇌ D-ribulose in the cytosol. L-fucose isomerase (EC 5.3.1.3), encoded by BKNJDOOD_01673.
- H2O + D-ribofuranose 5-phosphate(2-) → phosphate + D-ribofuranose in the periplasm. ribose 5-phosphate phosphatase, encoded by BKNJDOOD_05424 or BKNJDOOD_04474.
- H2O + uridine → D-ribofuranose + uracil in the cytosol. Uridine hydrolase (EC 3.2.2.3), encoded by BKNJDOOD_02356 or BKNJDOOD_04207 or BKNJDOOD_04843.
- galactarate(2-) → 5-dehydro-4-deoxy-D-glucarate(2-) + H2O in the cytosol. galactarate dehydratase (EC 4.2.1.42), encoded by BKNJDOOD_01071.
- glycerol 2-phosphate(2-) + H2O → glycerol + phosphate in the periplasm. glycerol 2-phosphate phosphatase (periplasmic) (EC 3.1.3.19), encoded by BKNJDOOD_05424 or BKNJDOOD_04474.
- H2O + UDP-alpha-D-glucose(2-) → D-glucopyranose 1-phosphate(2-) + 2 hydron + uridine 5'-monophosphate(2-) in the periplasm. UDPglucose pyrophosphohydrolase (EC 3.6.1.45, 3.6.1.8, 3.6.1.9), encoded by BKNJDOOD_04357.
- D-galactonate → 2-dehydro-3-deoxy-D-galactonate + H2O in the cytosol. galactonate dehydratase (EC 4.2.1.140, 4.2.1.6), encoded by BKNJDOOD_00391.
- 2-deoxy-D-glucopyranose 6-phosphate(2-) + H2O → 2-deoxy-D-glucopyranose + phosphate in the cytosol. 2-deoxyglucose-6-phosphatase (EC 3.1.3.68), encoded by BKNJDOOD_00244 or BKNJDOOD_02886 or BKNJDOOD_02190 or BKNJDOOD_04399.
- 6-phosphonato-beta-D-glucosyl-(1->4)-D-glucose(2-) + H2O → D-glucopyranose 6-phosphate(2-) + D-glucopyranose in the cytosol. 6-phospho-beta-glucosidase, encoded by BKNJDOOD_02878 or BKNJDOOD_00362.
- D-tartrate(2-) → H2O + oxaloacetate(2-) in the cytosol. D(-)-tartrate dehydratase (EC 4.2.1.81), encoded by BKNJDOOD_05347.
- c-di-GMP(2-) + H2O → pGpG(3-) + hydron in the cytosol. cyclic bis(3->5')diguanylate phosphodiesterase, encoded by BKNJDOOD_01987 or BKNJDOOD_03102 or BKNJDOOD_00602 or BKNJDOOD_03249 or BKNJDOOD_04538.
- 6-phosphonatooxy-D-gluconate + H2O → D-gluconate + phosphate in the cytosol. Phosphogluconate phosphatase, encoded by BKNJDOOD_00367 or BKNJDOOD_01802.
- glycerol 2-phosphate(2-) + H2O → glycerol + phosphate in the cytosol. glycerol-2-phosphate phosphatase (EC 3.1.3.19), encoded by BKNJDOOD_01948.
- 2,2'-dithiodiethanol + 2 glutathionate(1-) → glutathione disulfide(2-) + 2 mercaptoethanol in the cytosol. 2-hydroxyethyldisulfide reductase, encoded by BKNJDOOD_01239 or BKNJDOOD_02181.
- D-5-phenylhydantoin + H2O → N-carbamoyl-D-phenylglycine in the cytosol. phenylhydantoinase, encoded by BKNJDOOD_01513.
- diacetylchitobiose-6'-phosphate(2-) + H2O → acetate + N'-monoacetylchitobiose-6'-phosphate(1-) in the cytosol. chito-oligosaccharide mono-deacetylase, encoded by BKNJDOOD_02879.
- H2O + N'-monoacetylchitobiose-6'-phosphate(1-) → N-acetyl-D-glucosamine 6-phosphate(2-) + 2-ammonio-2-deoxy-D-glucopyranose in the cytosol. monoacetylchitobiose-6-phosphate hydrolase, encoded by BKNJDOOD_02878.
- D-erythrose 4-phosphate(2-) + H2O → D-erythrose + phosphate in the cytosol. erythrose-4-phosphate phosphatase, encoded by BKNJDOOD_04015 or BKNJDOOD_02190 or BKNJDOOD_01802 or BKNJDOOD_00244 or BKNJDOOD_02886.
- H2O + D-ribulose 5-phosphate(2-) → phosphate + D-ribulose in the cytosol. Ribulose-5-Phosphate Phosphatase, encoded by BKNJDOOD_02190.
- 3-phosphonatooxypyruvate(3-) + H2O → 3-hydroxypyruvate + phosphate in the cytosol. 3-phosphohydroxypyruvate phosphatase, encoded by BKNJDOOD_02792.
- L-rhamnonate ⇌ H2O + 2-dehydro-3-deoxy-L-rhamnonate in the cytosol. L-rhamnonate dehydratase, encoded by BKNJDOOD_02246.
- H2O + 3-(alpha-D-6-sulfoquinovosyl)-sn-glycerol(1-) → glycerol + 6-sulfo-alpha-D-quinovose(1-) in the cytosol. sulfoquinovosidase, encoded by BKNJDOOD_00166.
- 6-sulfo-alpha-D-quinovose(1-) → 6-deoxy-6-sulfo-D-fructofuranose(1-) in the cytosol. sulfoquinovose isomerase, encoded by BKNJDOOD_00163.
- beta-D-fructofuranose 1-phosphate(2-) + H2O → beta-D-fructofuranose + phosphate in the cytosol. D-fructose 1-phosphate phosphatase, encoded by BKNJDOOD_01802 or BKNJDOOD_02190 or BKNJDOOD_04015 or BKNJDOOD_00385.
- psicosyllysine(1+) ⇌ fructosyllysine(1+) in the cytosol. fructoselysine 3-epimerase, encoded by GAP.
- D-xylonate ⇌ 2-dehydro-3-deoxy-D-arabinonate + H2O in the cytosol. D-xylonate dehydratase, encoded by GAP.
- 3,4-dihydroxyphenylacetyl-CoA(4-) + H2O → (3,4-dihydroxyphenyl)acetate + coenzyme A(4-) + hydron in the cytosol. hydroxyphenylacetyl-CoA thioesterase, encoded by GAP.

Subsystem: Alternate Carbon Metabolism